Cardiolipin Biosynthesis CL(a-13:0/i-17:0/i-17:0/22:0) (PW470921)

Organism: Homo sapiens
Category: Metabolic

Summary
Cardiolipin (CL) is an important component of the inner mitochondrial membrane where it constitutes about 20% of the total lipid composition. It is essential for the optimal function of numerous enzymes that are involved in mitochondrial energy metabolism (Wikipedia). Cardiolipin biosynthesis occurs mainly in the mitochondria, but there also exists an alternative synthesis route for CDP-diacylglycerol that takes place in the endoplasmic reticulum. This second route may supplement this pathway. All membrane-localized enzymes are coloured dark green in the image. First, dihydroxyacetone phosphate (or glycerone phosphate) from glycolysis is used by the cytosolic enzyme glycerol-3-phosphate dehydrogenase [NAD(+)] to synthesize sn-glycerol 3-phosphate. Second, the mitochondrial outer membrane enzyme glycerol-3-phosphate acyltransferase esterifies an acyl-group to the sn-1 position of sn-glycerol 3-phosphate to form 1-acyl-sn-glycerol 3-phosphate (lysophosphatidic acid or LPA). Third, the enzyme 1-acyl-sn-glycerol-3-phosphate acyltransferase converts LPA into phosphatidic acid (PA or 1,2-diacyl-sn-glycerol 3-phosphate) by esterifying an acyl-group to the sn-2 position of the glycerol backbone. PA is then transferred to the inner mitochondrial membrane to continue cardiolipin synthesis. Fourth, magnesium-dependent phosphatidate cytidylyltransferase catalyzes the conversion of PA into CDP-diacylglycerol. Fifth, CDP-diacylglycerol--glycerol-3-phosphate 3-phosphatidyltransferase synthesizes phosphatidylglycerophosphate (PGP). Sixth, phosphatidylglycerophosphatase and protein-tyrosine phosphatase dephosphorylates PGP to form phosphatidylglycerol (PG). Last, cardiolipin synthase catalyzes the synthesis of cardiolipin by transferring a phosphatidyl group from a second CDP-diacylglycerol to PG. It requires a divalent metal cation cofactor.

Reactions among these elements
1. Dihydroxyacetone phosphate + NADH => Glycerol 3-phosphate + NAD; catalysed by Glycerol-3-phosphate dehydrogenase [NAD(+)], cytoplasmic (GPD1)
2. Anteisotridecanoyl-CoA + Glycerol 3-phosphate => Coenzyme A + LysoPA(a-13:0/0:0); catalysed by Glycerol-3-phosphate acyltransferase (GPAM)
3. LysoPA(a-13:0/0:0) + Isoheptadecanoyl-CoA => PA(a-13:0/i-17:0) + Coenzyme A; catalysed by 1-Acyl-sn-glycerol-3-phosphate acyltransferase epsilon (AGPAT5)
4. Cytidine triphosphate + PA(a-13:0/i-17:0) => Pyrophosphate + CDP-DG(a-13:0/i-17:0); catalysed by Phosphatidate cytidylyltransferase 2 (CDS2)
5. CDP-DG(a-13:0/i-17:0) + Glycerol 3-phosphate => PGP(a-13:0/i-17:0) + Cytidine monophosphate; catalysed by CDP-diacylglycerol--glycerol-3-phosphate 3-phosphatidyltransferase, mitochondrial (PGS1)

Proteins
Glycerol-3-phosphate dehydrogenase [NAD(+)], cytoplasmic (GPD1, P21695); 1-Acyl-sn-glycerol-3-phosphate acyltransferase epsilon (AGPAT5, Q9NUQ2); Phosphatidate cytidylyltransferase 2 (CDS2, O95674); CDP-diacylglycerol--glycerol-3-phosphate 3-phosphatidyltransferase, mitochondrial (PGS1, Q32NB8); Phosphatidylglycerophosphatase and protein-tyrosine phosphatase 1 (PTPMT1, Q8WUK0); Cardiolipin synthase (CRLS1, Q9UJA2); Glycerol-3-phosphate acyltransferase

Genes in the diagram
GPAM

Metabolites
Anteisotridecanoyl-CoA; CDP-DG(a-13:0/i-17:0); Coenzyme A; Cytidine monophosphate; Cytidine triphosphate; Dihydroxyacetone phosphate; Glycerol 3-phosphate; Hydrogen Ion; Isoheptadecanoyl-CoA; LysoPA(a-13:0/0:0); NAD; NADH; PA(a-13:0/i-17:0); PG(16:0/16:0); PGP(a-13:0/i-17:0); Phosphate; Pyrophosphate; Water

References
PMID 16678169, PMID 21173190, PMID 22409430, PMID 16460752